Genome-scale model of Yarrowia lipolytica (edkerk/YarrowiaLipolytica-GEM): Transport, peroxisome
Organism: an organism or community that the file does not name
45 reactions.

1. ADP/ATP transporter
   H+ [peroxisome] + ATP [cytoplasm] + ADP [peroxisome] → H+ [cytoplasm] + ADP [cytoplasm] + ATP [peroxisome]

2. AMP/ATP transporter
   H+ [peroxisome] + ATP [cytoplasm] + AMP [peroxisome] → H+ [cytoplasm] + AMP [cytoplasm] + ATP [peroxisome]

3. octadecanoate (n-C18:0) transport
   stearate [cytoplasm] ⇌ stearate [peroxisome]

4. 4-hydroxy-2-oxoglutarate transport
   4-hydroxy-2-oxoglutarate [cytoplasm] ⇌ 4-hydroxy-2-oxoglutarate [peroxisome]

5. acetylcarnitine transport
   O-acetylcarnitine [peroxisome] → O-acetylcarnitine [cytoplasm]

6. AKG transporter, peroxisome
   2-oxoglutarate [cytoplasm] ⇌ 2-oxoglutarate [peroxisome]

7. aspartate-glutamate transporter
   L-aspartate [cytoplasm] + L-glutamate [peroxisome] ⇌ L-glutamate [cytoplasm] + L-aspartate [peroxisome]

8. carnitine transport
   (R)-carnitine [cytoplasm] → (R)-carnitine [peroxisome]

9. carnitine-acetylcarnitine carrier
   (R)-carnitine [cytoplasm] + O-acetylcarnitine [peroxisome] → O-acetylcarnitine [cytoplasm] + (R)-carnitine [peroxisome]

10. CO2 transport
   CO2 [cytoplasm] ⇌ CO2 [peroxisome]

11. coenzyme A transport
   CoA [peroxisome] ⇌ CoA [cytoplasm]

12. diphosphate transport
   diphosphate [cytoplasm] ⇌ diphosphate [peroxisome]

13. decanoate (n-C10:0) transport, cytoplasm-peroxisome
   decanoate [cytoplasm] ⇌ decanoate [peroxisome]

14. laurate (n-C12:0) transport, cytoplasm-peroxisome
   laurate [cytoplasm] ⇌ laurate [peroxisome]

15. myristate (n-C14:0) transport, cytoplasm-peroxisome
   myristate [cytoplasm] ⇌ myristate [peroxisome]

16. palmitate (n-C16:0) transport, cytoplasm-peroxisome
   palmitate [cytoplasm] ⇌ palmitate [peroxisome]

17. palmitoleate (n-C16:1) transport, cytoplasm-peroxisome
   palmitoleate [cytoplasm] ⇌ palmitoleate [peroxisome]

18. octanoate (n-C8:0) transport, cytoplasm-peroxisome
   octanoate [cytoplasm] ⇌ octanoate [peroxisome]

19. glyoxylate transport
   glyoxylate [cytoplasm] ⇌ glyoxylate [peroxisome]

20. H+ diffusion
   H+ [cytoplasm] ⇌ H+ [peroxisome]

21. L-erythro-4-hydroxyglutamate transport
   erythro-4-hydroxy-L-glutamic acid [cytoplasm] ⇌ erythro-4-hydroxy-L-glutamic acid [peroxisome]

22. NMN transport
   NMN [cytoplasm] ⇌ NMN [peroxisome]

23. O2 transport
   oxygen [cytoplasm] ⇌ oxygen [peroxisome]

24. oxidized thioredoxin transport
   TRX1-disulphide [cytoplasm] ⇌ TRX1-disulphide [peroxisome]

25. reduced thioredoxin transport
   TRX1 [cytoplasm] ⇌ TRX1 [peroxisome]

26. tyrosine transport
   L-tyrosine [cytoplasm] ⇌ L-tyrosine [peroxisome]

27. water diffusion
   H2O [cytoplasm] ⇌ H2O [peroxisome]

28. fatty acyl-CoA transport via ABC system (C12:0)
   H2O [cytoplasm] + ATP [cytoplasm] + lauroyl-CoA [cytoplasm] → H+ [cytoplasm] + phosphate [cytoplasm] + ADP [cytoplasm] + lauroyl-CoA [peroxisome]

29. fatty acyl-CoA transport via ABC system (C14:0)
   H2O [cytoplasm] + ATP [cytoplasm] + myristoyl-CoA [cytoplasm] → H+ [cytoplasm] + phosphate [cytoplasm] + ADP [cytoplasm] + myristoyl-CoA [peroxisome]

30. fatty acyl-CoA transport via ABC system (C16:0)
   H2O [cytoplasm] + ATP [cytoplasm] + palmitoyl-CoA [cytoplasm] → H+ [cytoplasm] + phosphate [cytoplasm] + ADP [cytoplasm] + palmitoyl-CoA [peroxisome]

31. fatty acyl-CoA transport via ABC system (C16:1)
   H2O [cytoplasm] + ATP [cytoplasm] + palmitoleoyl-CoA [cytoplasm] → H+ [cytoplasm] + phosphate [cytoplasm] + ADP [cytoplasm] + palmitoleoyl-CoA [peroxisome]

32. fatty acyl-CoA transport via ABC system (C18:0)
   H2O [cytoplasm] + ATP [cytoplasm] + stearoyl-CoA [cytoplasm] → H+ [cytoplasm] + phosphate [cytoplasm] + ADP [cytoplasm] + stearoyl-CoA [peroxisome]

33. fatty acyl-CoA transport via ABC system (C18:1)
   H2O [cytoplasm] + ATP [cytoplasm] + oleoyl-CoA [cytoplasm] → H+ [cytoplasm] + phosphate [cytoplasm] + ADP [cytoplasm] + oleoyl-CoA [peroxisome]

34. fatty acyl-CoA transport via ABC system (C20:0)
   H2O [cytoplasm] + ATP [cytoplasm] + icosanoyl-CoA [cytoplasm] → H+ [cytoplasm] + phosphate [cytoplasm] + ADP [cytoplasm] + icosanoyl-CoA [peroxisome]

35. fatty acyl-CoA transport via ABC system (C22:0)
   H2O [cytoplasm] + ATP [cytoplasm] + docosanoyl-CoA [cytoplasm] → H+ [cytoplasm] + phosphate [cytoplasm] + ADP [cytoplasm] + docosanoyl-CoA [peroxisome]

36. fatty acyl-CoA transport via ABC system (C24:0)
   H2O [cytoplasm] + ATP [cytoplasm] + tetracosanoyl-CoA [cytoplasm] → H+ [cytoplasm] + phosphate [cytoplasm] + ADP [cytoplasm] + tetracosanoyl-CoA [peroxisome]

37. fatty acyl-CoA transport via ABC system (C26:0)
   H2O [cytoplasm] + ATP [cytoplasm] + hexacosanoyl-CoA [cytoplasm] → H+ [cytoplasm] + phosphate [cytoplasm] + ADP [cytoplasm] + hexacosanoyl-CoA [peroxisome]

38. butyrate (n-C4:0) transport, cytoplasm-peroxisome
   butyrate [cytoplasm] ⇌ butyrate [peroxisome]

39. hexanoate (n-C6:0) transport, cytoplasm-peroxisome
   hexanoate [cytoplasm] ⇌ hexanoate [peroxisome]

40. octadecenoate (n-C18:1) transport, cytoplasm-peroxisome
   oleate [cytoplasm] ⇌ oleate [peroxisome]

41. fatty acyl-CoA transport via ABC system (C18:2)
   H2O [cytoplasm] + ATP [cytoplasm] + linoleoyl-CoA [cytoplasm] → H+ [cytoplasm] + phosphate [cytoplasm] + ADP [cytoplasm] + linoleoyl-CoA [peroxisome]

42. octadecenoate (n-C18:1) transport, cytoplasm-peroxisome
   linoleate [cytoplasm] ⇌ linoleate [peroxisome]

43. citrate/isocitrate antiport
   citrate [cytoplasm] + isocitrate [peroxisome] ⇌ citrate [peroxisome] + isocitrate [cytoplasm]

44. citrate/malate antiport
   citrate [peroxisome] + (S)-malate [cytoplasm] ⇌ citrate [cytoplasm] + (S)-malate [peroxisome]

45. malate/oxaloacetate shuttle
   oxaloacetate [cytoplasm] + (S)-malate [peroxisome] ⇌ oxaloacetate [peroxisome] + (S)-malate [cytoplasm]